Lactobacillus helveticus strain MB2-1 (Tjmoutinho/Lactobacillus): Histidine metabolism
Organism: Lactobacillus helveticus
6 reactions and 6 genes.
The model file names no subsystems; reactions are grouped by the subsystem or pathway that their identifiers have in BiGG, VMH, KEGG or MetaCyc, so a group may be only a fragment of its pathway.

- H2O + Anserine ⇌ beta-Alanine + 1-Methylhistidine in the cytosol. beta-Alanyl-N(pai)-methyl-L-histidine hydrolase (EC 3.4.13.20, 3.4.13.5), encoded by 1587_._23_._peg_._471.
- H2O + N-Formyl-L-aspartate ⇌ L-Aspartate + Formate in the cytosol. N-Formyl-L-aspartate amidohydrolase (EC 3.5.1.15, 3.5.1.8), encoded by 1587_._23_._peg_._1000.
- L-Glutamate + Formamide → H2O + N-Formimino-L-glutamate in the cytosol. N-Formimino-L-glutamate formiminohydrolase (EC 3.5.3.8), encoded by 1587_._23_._peg_._1855.
- L-Glutamate + 5-Formiminotetrahydrofolate ⇌ Tetrahydrofolate + N-Formimino-L-glutamate in the cytosol. 5-Formiminotetrahydrofolate:L-glutamate N-formiminotransferase (EC 2.1.2.5), encoded by 1587_._23_._peg_._1720.
- H+ + L-Histidine ⇌ CO2 + Histamine in the cytosol. L-histidine carboxy-lyase (histamine-forming) (EC 4.1.1.22, 4.1.1.28), encoded by 1587_._23_._peg_._1344.
- D-erythro-imidazol-glycerol-phosphate → H2O + imidazole acetol-phosphate in the cytosol. D-erythro-1-(Imidazol-4-yl)glycerol 3-phosphate hydro-lyase (EC 4.2.1.19), encoded by 1587_._23_._peg_._2275.